A KEGG organism pathway
Organism: Trueperella pyogenes TP8 (Prokaryotes > Bacteria > Actinomycetota > Trueperella)
Derived from the reference map by orthology, which does not show that the pathway is active here.

Reaction sequence 1
Step 1: 3-Phospho-D-glycerate => 3-Phosphonooxypyruvate. 3-Phospho-D-glycerate + NAD+ <=> 3-Phosphonooxypyruvate + NADH + H+ (R01513, EC 1.1.1.95). Catalysed by D-3-phosphoglycerate dehydrogenase / 2-oxoglutarate reductase: X956_06735.
Step 2: 3-Phosphonooxypyruvate => O-Phospho-L-serine. O-Phospho-L-serine + 2-Oxoglutarate <=> 3-Phosphonooxypyruvate + L-Glutamate (R04173, EC 2.6.1.52). Catalysed by phosphoserine aminotransferase: X956_01420.
Step 3: O-Phospho-L-serine => L-Serine. O-Phospho-L-serine + H2O <=> L-Serine + Orthophosphate (R00582, EC 3.1.3.3). Catalysed by phosphoserine phosphatase: X956_05265.

Reaction sequence 2 (genes listed for only part of it)
Step 1: D-Ribulose 5-phosphate + Formaldehyde => D-arabino-Hex-3-ulose 6-phosphate. Reaction R05338. No gene is listed for this step.
Step 2: D-arabino-Hex-3-ulose 6-phosphate => D-Fructose 6-phosphate. Reaction R05339. No gene is listed for this step.
Step 3: D-Fructose 6-phosphate => D-Fructose 1,6-bisphosphate. ATP + D-Fructose 6-phosphate <=> ADP + D-Fructose 1,6-bisphosphate (R00756, EC 2.7.1.11). Catalysed by 6-phosphofructokinase 1: X956_03540; ATP-dependent phosphofructokinase / diphosphate-dependent phosphofructokinase: X956_05465.
Step 4: D-Fructose 1,6-bisphosphate <=> D-Glyceraldehyde 3-phosphate. D-Fructose 1,6-bisphosphate <=> Glycerone phosphate + D-Glyceraldehyde 3-phosphate (R01068, EC 4.1.2.13). Catalysed by fructose-bisphosphate aldolase, class II: X956_09015, X956_09395.

Further reactions
- 2-Phospho-D-glycerate <=> Phosphoenolpyruvate. 2-Phospho-D-glycerate <=> Phosphoenolpyruvate + H2O (R00658, EC 4.2.1.11). Catalysed by enolase 1/2/3: eno (X956_01935).
- Oxaloacetate => (S)-Malate. (S)-Malate + NAD+ <=> Oxaloacetate + NADH + H+ (R00342, EC 1.1.1.37). Catalysed by malate dehydrogenase: X956_03555.
- Acetate <=> Acetyl phosphate. ATP + Acetate <=> ADP + Acetyl phosphate (R00315, EC 2.7.2.1). Catalysed by acetate kinase: X956_03390.
- Acetyl phosphate <=> Acetyl-CoA. Acetyl-CoA + Orthophosphate <=> CoA + Acetyl phosphate (R00230, EC 2.3.1.8). Catalysed by phosphate acetyltransferase: X956_03395.
- Coenzyme F420-0 => Coenzyme F420-1. Coenzyme F420-0 + GTP + L-Glutamate <=> Coenzyme F420-1 + GDP + Orthophosphate (R09399, EC 6.3.2.31). Catalysed by coenzyme F420-0:L-glutamate ligase / coenzyme F420-1:gamma-L-glutamate ligase: X956_07205.
- Coenzyme F420-1 => Coenzyme F420. Coenzyme F420-1 + GTP + L-Glutamate <=> Coenzyme F420 + GDP + Orthophosphate (R09400, EC 6.3.2.34). Catalysed by coenzyme F420-0:L-glutamate ligase / coenzyme F420-1:gamma-L-glutamate ligase: X956_07205.
- (2R)-3-Sulfolactate => 3-Sulfopyruvate. (2R)-3-Sulfolactate + NAD+ <=> 3-Sulfopyruvate + NADH + H+ (R07136, EC 1.1.1.37). Catalysed by malate dehydrogenase: X956_03555.
- 2-Phospho-D-glycerate <=> 3-Phospho-D-glycerate (R01518, EC 5.4.2.11). Catalysed by 2,3-bisphosphoglycerate-dependent phosphoglycerate mutase: gpmA (X956_01070).

The pathway described above: Methane metabolism - Trueperella pyogenes TP8
KEGG pathway tpyo00680
Class: Metabolism > Energy metabolism

Modules complete in this genome
- Serine biosynthesis, glycerate-3P => serine (M00020)
